A KEGG organism pathway
Organism: Rhodamnia argentea (silver malletwood) (Eukaryotes > Plants > Eudicots > Myrtle family)
Projected from a reference pathway through KEGG orthologs, so not all of it need apply to this organism.

Reaction sequence 1:
(1) Pyruvate => (S)-2-Acetolactate. (S)-2-Acetolactate + CO2 <=> 2 Pyruvate (R00226, EC 2.2.1.6). Catalysed by acetolactate synthase I/II/III large subunit: 115741546, 115749508; acetolactate synthase I/III small subunit: 115739051.
(2) (S)-2-Acetolactate <=> 3-Hydroxy-3-methyl-2-oxobutanoic acid (R05071, EC 1.1.1.86). Catalysed by ketol-acid reductoisomerase: 115746775.
(3) 3-Hydroxy-3-methyl-2-oxobutanoic acid => (R)-2,3-Dihydroxy-3-methylbutanoate. (R)-2,3-Dihydroxy-3-methylbutanoate + NADP+ <=> 3-Hydroxy-3-methyl-2-oxobutanoic acid + NADPH + H+ (R04440, EC 1.1.1.86). Catalysed by ketol-acid reductoisomerase: 115746775.
Alternative to steps 2-3: (S)-2-Acetolactate => (R)-2,3-Dihydroxy-3-methylbutanoate. (R)-2,3-Dihydroxy-3-methylbutanoate + NADP+ <=> (S)-2-Acetolactate + NADPH + H+ (R04439, EC 1.1.1.86). Catalysed by ketol-acid reductoisomerase: 115746775.
(4) (R)-2,3-Dihydroxy-3-methylbutanoate => 3-Methyl-2-oxobutanoic acid. (R)-2,3-Dihydroxy-3-methylbutanoate <=> 3-Methyl-2-oxobutanoic acid + H2O (R04441, EC 4.2.1.9). Catalysed by dihydroxy-acid dehydratase: 115754650.
(5) 3-Methyl-2-oxobutanoic acid <=> L-Valine. L-Valine + 2-Oxoglutarate <=> 3-Methyl-2-oxobutanoic acid + L-Glutamate (R01214, EC 2.6.1.42). Catalysed by branched-chain amino acid aminotransferase: 115735969, 115739392, 115746376, 115746648.
(6) New starting compound: 2-Oxobutanoate => (S)-2-Aceto-2-hydroxybutanoate. Pyruvate + 2-Oxobutanoate <=> (S)-2-Aceto-2-hydroxybutanoate + CO2 (R08648, EC 2.2.1.6). Catalysed by acetolactate synthase I/II/III large subunit: 115741546, 115749508; acetolactate synthase I/III small subunit: 115739051.
(7) (S)-2-Aceto-2-hydroxybutanoate <=> (R)-3-Hydroxy-3-methyl-2-oxopentanoate (R05069, EC 1.1.1.86). Catalysed by ketol-acid reductoisomerase: 115746775.
(8) (R)-3-Hydroxy-3-methyl-2-oxopentanoate => (R)-2,3-Dihydroxy-3-methylpentanoate. (R)-2,3-Dihydroxy-3-methylpentanoate + NADP+ <=> (R)-3-Hydroxy-3-methyl-2-oxopentanoate + NADPH + H+ (R05068, EC 1.1.1.86). Catalysed by ketol-acid reductoisomerase: 115746775.
(9) (R)-2,3-Dihydroxy-3-methylpentanoate => (S)-3-Methyl-2-oxopentanoic acid. (R)-2,3-Dihydroxy-3-methylpentanoate <=> (S)-3-Methyl-2-oxopentanoic acid + H2O (R05070, EC 4.2.1.9). Catalysed by dihydroxy-acid dehydratase: 115754650.
(10) (S)-3-Methyl-2-oxopentanoic acid <=> L-Isoleucine. L-Isoleucine + 2-Oxoglutarate <=> (S)-3-Methyl-2-oxopentanoic acid + L-Glutamate (R02199, EC 2.6.1.42). Catalysed by branched-chain amino acid aminotransferase: 115735969, 115739392, 115746376, 115746648.

Reaction sequence 2:
(1) L-Aspartate => 4-Phospho-L-aspartate. ATP + L-Aspartate <=> ADP + 4-Phospho-L-aspartate (R00480, EC 2.7.2.4). Catalysed by aspartate kinase: 115726449; bifunctional aspartokinase / homoserine dehydrogenase 1: 115731634.
(2) 4-Phospho-L-aspartate => L-Aspartate 4-semialdehyde. L-Aspartate 4-semialdehyde + Orthophosphate + NADP+ <=> 4-Phospho-L-aspartate + NADPH + H+ (R02291, EC 1.2.1.11). Catalysed by aspartate-semialdehyde dehydrogenase: 115755431.
(3) L-Aspartate 4-semialdehyde => (2S,4S)-4-Hydroxy-2,3,4,5-tetrahydrodipicolinate. L-Aspartate 4-semialdehyde + Pyruvate <=> (2S,4S)-4-Hydroxy-2,3,4,5-tetrahydrodipicolinate + H2O (R10147, EC 4.3.3.7). Catalysed by 4-hydroxy-tetrahydrodipicolinate synthase: 115744418, 115756398.
(4) (2S,4S)-4-Hydroxy-2,3,4,5-tetrahydrodipicolinate => 2,3,4,5-Tetrahydrodipicolinate. 2,3,4,5-Tetrahydrodipicolinate + NAD+ + H2O <=> (2S,4S)-4-Hydroxy-2,3,4,5-tetrahydrodipicolinate + NADH + H+ (R04198, EC 1.17.1.8). Catalysed by 4-hydroxy-tetrahydrodipicolinate reductase: 115739267. Alternatively: 2,3,4,5-Tetrahydrodipicolinate + NADP+ + H2O <=> (2S,4S)-4-Hydroxy-2,3,4,5-tetrahydrodipicolinate + NADPH + H+ (R04199, EC 1.17.1.8). Catalysed by 4-hydroxy-tetrahydrodipicolinate reductase: 115739267.
(5) 2,3,4,5-Tetrahydrodipicolinate => LL-2,6-Diaminoheptanedioate. LL-2,6-Diaminoheptanedioate + 2-Oxoglutarate <=> 2,3,4,5-Tetrahydrodipicolinate + L-Glutamate + H2O (R07613, EC 2.6.1.83). Catalysed by LL-diaminopimelate aminotransferase: 115748983, 115755863.
(6) LL-2,6-Diaminoheptanedioate <=> meso-2,6-Diaminoheptanedioate (R02735, EC 5.1.1.7). Catalysed by diaminopimelate epimerase: 115736617, 115749745.
(7) meso-2,6-Diaminoheptanedioate => L-Lysine. meso-2,6-Diaminoheptanedioate <=> L-Lysine + CO2 (R00451, EC 4.1.1.20). Catalysed by diaminopimelate decarboxylase: 115726034, 115726791.

Reaction sequence 3:
(1) 5-Phospho-alpha-D-ribose 1-diphosphate => 1-(5-Phospho-D-ribosyl)-ATP. 1-(5-Phospho-D-ribosyl)-ATP + Diphosphate <=> ATP + 5-Phospho-alpha-D-ribose 1-diphosphate (R01071, EC 2.4.2.17). Catalysed by ATP phosphoribosyltransferase: 115727032, 115727033.
(2) 1-(5-Phospho-D-ribosyl)-ATP => Phosphoribosyl-AMP. 1-(5-Phospho-D-ribosyl)-ATP + H2O <=> Phosphoribosyl-AMP + Diphosphate (R04035, EC 3.6.1.31). Catalysed by phosphoribosyl-AMP cyclohydrolase / phosphoribosyl-ATP pyrophosphohydrolase: 115754157.
(3) Phosphoribosyl-AMP => 5-(5-Phospho-D-ribosylaminoformimino)-1-(5-phosphoribosyl)-imidazole-4-carboxamide. Phosphoribosyl-AMP + H2O <=> 5-(5-Phospho-D-ribosylaminoformimino)-1-(5-phosphoribosyl)-imidazole-4-carboxamide (R04037, EC 3.5.4.19). Catalysed by phosphoribosyl-AMP cyclohydrolase / phosphoribosyl-ATP pyrophosphohydrolase: 115754157.
(4) 5-(5-Phospho-D-ribosylaminoformimino)-1-(5-phosphoribosyl)-imidazole-4-carboxamide <=> N-(5'-Phospho-D-1'-ribulosylformimino)-5-amino-1-(5''-phospho-D-ribosyl)-4-imidazolecarboxamide (R04640, EC 5.3.1.16). Catalysed by phosphoribosylformimino-5-aminoimidazole carboxamide ribotide isomerase: 115753856.
(5) N-(5'-Phospho-D-1'-ribulosylformimino)-5-amino-1-(5''-phospho-D-ribosyl)-4-imidazolecarboxamide => D-erythro-1-(Imidazol-4-yl)glycerol 3-phosphate. N-(5'-Phospho-D-1'-ribulosylformimino)-5-amino-1-(5''-phospho-D-ribosyl)-4-imidazolecarboxamide + L-Glutamine <=> D-erythro-1-(Imidazol-4-yl)glycerol 3-phosphate + 1-(5'-Phosphoribosyl)-5-amino-4-imidazolecarboxamide + L-Glutamate (R04558, EC 4.3.2.10). Catalysed by imidazole glycerol-phosphate synthase: 115749928, 115750679.
(6) D-erythro-1-(Imidazol-4-yl)glycerol 3-phosphate => 3-(Imidazol-4-yl)-2-oxopropyl phosphate. D-erythro-1-(Imidazol-4-yl)glycerol 3-phosphate <=> 3-(Imidazol-4-yl)-2-oxopropyl phosphate + H2O (R03457, EC 4.2.1.19). Catalysed by imidazoleglycerol-phosphate dehydratase: 115728410.
(7) 3-(Imidazol-4-yl)-2-oxopropyl phosphate => L-Histidinol phosphate. L-Histidinol phosphate + 2-Oxoglutarate <=> 3-(Imidazol-4-yl)-2-oxopropyl phosphate + L-Glutamate (R03243, EC 2.6.1.9). Catalysed by histidinol-phosphate aminotransferase: 115739270.
(8) L-Histidinol phosphate => L-Histidinol. L-Histidinol phosphate + H2O <=> L-Histidinol + Orthophosphate (R03013, EC 3.1.3.15). Catalysed by inositol-phosphate phosphatase / L-galactose 1-phosphate phosphatase / histidinol-phosphatase: 115754606.
(9) L-Histidinol => L-Histidinal. L-Histidinol + NAD+ <=> L-Histidinal + NADH + H+ (R03012, EC 1.1.1.23). Catalysed by histidinol dehydrogenase: 115756662, 115756685.
(10) L-Histidinal => L-Histidine. L-Histidinal + H2O + NAD+ <=> L-Histidine + NADH + H+ (R01163, EC 1.1.1.23). Catalysed by histidinol dehydrogenase: 115756662, 115756685.

Reaction sequence 4:
(1) Phosphoenolpyruvate + D-Erythrose 4-phosphate => 2-Dehydro-3-deoxy-D-arabino-heptonate 7-phosphate. Phosphoenolpyruvate + D-Erythrose 4-phosphate + H2O <=> 2-Dehydro-3-deoxy-D-arabino-heptonate 7-phosphate + Orthophosphate (R01826, EC 2.5.1.54). Catalysed by 3-deoxy-7-phosphoheptulonate synthase: 115727913, 115738842, 115739394, 115749905.
(2) 2-Dehydro-3-deoxy-D-arabino-heptonate 7-phosphate => 3-Dehydroquinate. 2-Dehydro-3-deoxy-D-arabino-heptonate 7-phosphate <=> 3-Dehydroquinate + Orthophosphate (R03083, EC 4.2.3.4). Catalysed by 3-dehydroquinate synthase: 115744736.
(3) 3-Dehydroquinate => 3-Dehydroshikimate. 3-Dehydroquinate <=> 3-Dehydroshikimate + H2O (R03084, EC 4.2.1.10). Catalysed by 3-dehydroquinate dehydratase / shikimate dehydrogenase: 115734491, 115743888, 115743889, 115755744, 115756726.
(4) 3-Dehydroshikimate => Shikimate. Shikimate + NADP+ <=> 3-Dehydroshikimate + NADPH + H+ (R02413, EC 1.1.1.25). Catalysed by 3-dehydroquinate dehydratase / shikimate dehydrogenase: 115734491, 115743888, 115743889, 115755744, 115756726.
(5) Shikimate => Shikimate 3-phosphate. ATP + Shikimate <=> ADP + Shikimate 3-phosphate (R02412, EC 2.7.1.71). Catalysed by shikimate kinase: 115727015, 115744033.
(6) Shikimate 3-phosphate => 5-O-(1-Carboxyvinyl)-3-phosphoshikimate. Phosphoenolpyruvate + Shikimate 3-phosphate <=> Orthophosphate + 5-O-(1-Carboxyvinyl)-3-phosphoshikimate (R03460, EC 2.5.1.19). Catalysed by 3-phosphoshikimate 1-carboxyvinyltransferase: 115744392.
(7) 5-O-(1-Carboxyvinyl)-3-phosphoshikimate => Chorismate. 5-O-(1-Carboxyvinyl)-3-phosphoshikimate <=> Chorismate + Orthophosphate (R01714, EC 4.2.3.5). Catalysed by chorismate synthase: 115753453, 115754092.

Reaction sequence 5 (genes listed for only part of it):
(1) L-Aspartate => 4-Phospho-L-aspartate. Reaction R00480 (115726449, 115731634), as in step 1 of reaction sequence 2.
(2) 4-Phospho-L-aspartate => L-Aspartate 4-semialdehyde. Reaction R02291 (115755431), as in step 2 of reaction sequence 2.
(3) L-Aspartate 4-semialdehyde => L-Homoserine. L-Homoserine + NAD+ <=> L-Aspartate 4-semialdehyde + NADH + H+ (R01773, EC 1.1.1.3). Catalysed by bifunctional aspartokinase / homoserine dehydrogenase 1: 115731634. Alternatively: L-Homoserine + NADP+ <=> L-Aspartate 4-semialdehyde + NADPH + H+ (R01775, EC 1.1.1.3). Catalysed by bifunctional aspartokinase / homoserine dehydrogenase 1: 115731634.
(4) L-Homoserine => O-Succinyl-L-homoserine. Reaction R01777. No gene is listed for this step.
(5) O-Succinyl-L-homoserine => L-Cystathionine. Reaction R03260. No gene is listed for this step.
(6) From the product of step 3: L-Homoserine => O-Phospho-L-homoserine. ATP + L-Homoserine <=> ADP + O-Phospho-L-homoserine (R01771, EC 2.7.1.39). Catalysed by homoserine kinase: 115756837.
(7) O-Phospho-L-homoserine => L-Cystathionine. O-Phospho-L-homoserine + L-Cysteine <=> L-Cystathionine + Orthophosphate (R13363, EC 2.5.1.160). Catalysed by plant cystathionine gamma-synthase: 115729712.
(8) L-Cystathionine => L-Homocysteine. L-Cystathionine + H2O <=> L-Homocysteine + Ammonia + Pyruvate (R01286, EC 4.4.1.13). Catalysed by cysteine-S-conjugate beta-lyase: 115729389.
(9) L-Homocysteine => L-Methionine. 5-Methyltetrahydropteroyltri-L-glutamate + L-Homocysteine <=> Tetrahydropteroyltri-L-glutamate + L-Methionine (R04405, EC 2.1.1.14). Catalysed by 5-methyltetrahydropteroyltriglutamate--homocysteine methyltransferase: 115729745, 115735323, 115737739.

Reaction sequence 6:
(1) Chorismate => Anthranilate. Chorismate + Ammonia <=> Anthranilate + Pyruvate + H2O (R00985, EC 4.1.3.27). Catalysed by anthranilate synthase component I: 115743634, 115746017; anthranilate synthase component II: 115739182. Alternatively: Chorismate + L-Glutamine <=> Anthranilate + Pyruvate + L-Glutamate (R00986, EC 4.1.3.27). Catalysed by anthranilate synthase component I: 115743634, 115746017; anthranilate synthase component II: 115739182.
(2) Anthranilate => N-(5-Phospho-D-ribosyl)anthranilate. N-(5-Phospho-D-ribosyl)anthranilate + Diphosphate <=> Anthranilate + 5-Phospho-alpha-D-ribose 1-diphosphate (R01073, EC 2.4.2.18). Catalysed by anthranilate phosphoribosyltransferase: 115741524.
(3) N-(5-Phospho-D-ribosyl)anthranilate <=> 1-(2-Carboxyphenylamino)-1-deoxy-D-ribulose 5-phosphate (R03509, EC 5.3.1.24). Catalysed by phosphoribosylanthranilate isomerase: 115748109.
(4) 1-(2-Carboxyphenylamino)-1-deoxy-D-ribulose 5-phosphate => Indoleglycerol phosphate. 1-(2-Carboxyphenylamino)-1-deoxy-D-ribulose 5-phosphate <=> Indoleglycerol phosphate + CO2 + H2O (R03508, EC 4.1.1.48). Catalysed by indole-3-glycerol phosphate synthase: 115739129.
(5) Indoleglycerol phosphate => L-Tryptophan. L-Serine + Indoleglycerol phosphate <=> L-Tryptophan + D-Glyceraldehyde 3-phosphate + H2O (R02722, EC 4.2.1.20). Catalysed by tryptophan synthase alpha chain: 115730304, 115746576; tryptophan synthase beta chain: 115742857, 115750311; tryptophan synthase beta chain: 115726540.

Reaction sequence 7:
(1) L-Glutamate => N-Acetyl-L-glutamate. Acetyl-CoA + L-Glutamate <=> CoA + N-Acetyl-L-glutamate (R00259, EC 2.3.1.1). Catalysed by glutamate N-acetyltransferase / amino-acid N-acetyltransferase: 115749768; amino-acid N-acetyltransferase: 115742118.
(2) N-Acetyl-L-glutamate => N-Acetyl-L-glutamate 5-phosphate. ATP + N-Acetyl-L-glutamate <=> ADP + N-Acetyl-L-glutamate 5-phosphate (R02649, EC 2.7.2.8). Catalysed by acetylglutamate kinase: 115749628.
(3) N-Acetyl-L-glutamate 5-phosphate => N-Acetyl-L-glutamate 5-semialdehyde. N-Acetyl-L-glutamate 5-semialdehyde + Orthophosphate + NADP+ <=> N-Acetyl-L-glutamate 5-phosphate + NADPH + H+ (R03443, EC 1.2.1.38). Catalysed by N-acetyl-gamma-glutamyl-phosphate reductase: 115735682.
(4) N-Acetyl-L-glutamate 5-semialdehyde => N-Acetylornithine. N-Acetylornithine + 2-Oxoglutarate <=> N-Acetyl-L-glutamate 5-semialdehyde + L-Glutamate (R02283, EC 2.6.1.11). Catalysed by acetylornithine aminotransferase: 115739041.
(5) N-Acetylornithine => L-Ornithine. N-Acetylornithine + H2O <=> Acetate + L-Ornithine (R00669, EC 3.5.1.14, 3.5.1.16). Catalysed by acetylornithine deacetylase: 115736961; aminoacylase: 115751379, 115756840. Alternatively: N-Acetylornithine + L-Glutamate <=> L-Ornithine + N-Acetyl-L-glutamate (R02282, EC 2.3.1.35). Catalysed by glutamate N-acetyltransferase / amino-acid N-acetyltransferase: 115749768.

Reaction sequence 8:
(1) Glycerone phosphate <=> D-Glyceraldehyde 3-phosphate. D-Glyceraldehyde 3-phosphate <=> Glycerone phosphate (R01015, EC 5.3.1.1). Catalysed by triosephosphate isomerase (TIM): 115728011, 115735831, 115736638.
(2) D-Glyceraldehyde 3-phosphate <=> 3-Phospho-D-glyceroyl phosphate. D-Glyceraldehyde 3-phosphate + Orthophosphate + NAD+ <=> 3-Phospho-D-glyceroyl phosphate + NADH + H+ (R01061, EC 1.2.1.12). Catalysed by glyceraldehyde 3-phosphate dehydrogenase (phosphorylating): 115736441, 115738963, 115741247, 115741558.
(3) 3-Phospho-D-glyceroyl phosphate <=> 3-Phospho-D-glycerate. ATP + 3-Phospho-D-glycerate <=> ADP + 3-Phospho-D-glyceroyl phosphate (R01512, EC 2.7.2.3). Catalysed by phosphoglycerate kinase: 115735102, 115736509, 115738633.
(4) 3-Phospho-D-glycerate <=> 2-Phospho-D-glycerate. 2-Phospho-D-glycerate <=> 3-Phospho-D-glycerate (R01518, EC 5.4.2.11, 5.4.2.12). Catalysed by 2,3-bisphosphoglycerate-dependent phosphoglycerate mutase: 115748901, 115751480; 2,3-bisphosphoglycerate-independent phosphoglycerate mutase: 115750559, 115752513; 2,3-bisphosphoglycerate-dependent phosphoglycerate mutase: 115746950, 115746953, 125312425.
(5) 2-Phospho-D-glycerate <=> Phosphoenolpyruvate. 2-Phospho-D-glycerate <=> Phosphoenolpyruvate + H2O (R00658, EC 4.2.1.11). Catalysed by enolase 1/2/3: 115735016, 115735017, 115736613, 115745049.
(6) Phosphoenolpyruvate => Pyruvate. ATP + Pyruvate <=> ADP + Phosphoenolpyruvate (R00200, EC 2.7.1.40). Catalysed by pyruvate kinase: 115735914, 115736658, 115736965, 115737653, 115743564, 115748779, 115751417, 115753252, 115753873, 115755688.

Reaction sequence 9:
(1) D-Fructose 6-phosphate + D-Glyceraldehyde 3-phosphate <=> D-Erythrose 4-phosphate + D-Xylulose 5-phosphate (R01067, EC 2.2.1.1). Catalysed by transketolase: 115731367, 115744386, 115755321.
(2) D-Erythrose 4-phosphate + D-Fructose 6-phosphate <=> Sedoheptulose 7-phosphate + D-Glyceraldehyde 3-phosphate. Sedoheptulose 7-phosphate + D-Glyceraldehyde 3-phosphate <=> D-Erythrose 4-phosphate + D-Fructose 6-phosphate (R08575, EC 2.2.1.2). Catalysed by transaldolase: 115730162, 115736999.
(3) Sedoheptulose 7-phosphate + D-Glyceraldehyde 3-phosphate <=> D-Ribose 5-phosphate + D-Xylulose 5-phosphate (R01641, EC 2.2.1.1). Catalysed by transketolase: 115731367, 115744386, 115755321.
(4) D-Xylulose 5-phosphate <=> D-Ribulose 5-phosphate. D-Ribulose 5-phosphate <=> D-Xylulose 5-phosphate (R01529, EC 5.1.3.1). Catalysed by ribulose-phosphate 3-epimerase: 115734933, 115743893, 115751077.
(5) D-Ribulose 5-phosphate <=> D-Ribose 5-phosphate. D-Ribose 5-phosphate <=> D-Ribulose 5-phosphate (R01056, EC 5.3.1.6). Catalysed by ribose 5-phosphate isomerase A: 115734244, 115740067, 115743883, 115756032.

Reaction sequence 10:
(1) Oxaloacetate + Acetyl-CoA => Citrate. Citrate + CoA <=> Acetyl-CoA + H2O + Oxaloacetate (R00351, EC 2.3.3.1). Catalysed by citrate synthase: 115729167, 115753050.
(2) Citrate => Isocitrate. Citrate <=> cis-Aconitate + H2O (R01325, EC 4.2.1.3). Catalysed by aconitate hydratase: 115736350, 115747607, 115749994. Then: Isocitrate <=> cis-Aconitate + H2O (R01900, EC 4.2.1.3). Catalysed by aconitate hydratase: 115736350, 115747607, 115749994. Alternatively: Citrate <=> Isocitrate (R01324, EC 4.2.1.3). Catalysed by aconitate hydratase: 115736350, 115747607, 115749994.
(3) Isocitrate => 2-Oxoglutarate. Isocitrate + NADP+ <=> Oxalosuccinate + NADPH + H+ (R01899, EC 1.1.1.42). Catalysed by isocitrate dehydrogenase: 115734898, 115741305. Then: Oxalosuccinate <=> 2-Oxoglutarate + CO2 (R00268, EC 1.1.1.42). Catalysed by isocitrate dehydrogenase: 115734898, 115741305. Alternatively: Isocitrate + NADP+ <=> 2-Oxoglutarate + CO2 + NADPH + H+ (R00267, EC 1.1.1.42). Catalysed by isocitrate dehydrogenase: 115734898, 115741305. Alternatively: Isocitrate + NAD+ <=> 2-Oxoglutarate + CO2 + NADH + H+ (R00709, EC 1.1.1.41). Catalysed by isocitrate dehydrogenase (NAD+): 115735061, 115735917, 115736478.

Reaction sequence 11:
(1) Chorismate <=> Prephenate (R01715, EC 5.4.99.5). Catalysed by chorismate mutase: 115727638, 115748158, 115756287.
(2) Prephenate => L-Arogenate. Oxaloacetate + L-Arogenate <=> L-Aspartate + Prephenate (R01731, EC 2.6.1.78). Catalysed by bifunctional aspartate aminotransferase and glutamate/aspartate-prephenate aminotransferase: 115744092. Alternatively: L-Arogenate + 2-Oxoglutarate <=> Prephenate + L-Glutamate (R07276, EC 2.6.1.79). Catalysed by bifunctional aspartate aminotransferase and glutamate/aspartate-prephenate aminotransferase: 115744092.
(3) L-Arogenate => L-Phenylalanine. L-Arogenate <=> L-Phenylalanine + H2O + CO2 (R00691, EC 4.2.1.51, 4.2.1.91). Catalysed by arogenate/prephenate dehydratase: 115728971, 115734310, 115735525, 115738194, 115747558.

Reaction sequence 12:
(1) 3-Phospho-D-glycerate <=> 3-Phosphonooxypyruvate. 3-Phospho-D-glycerate + NAD+ <=> 3-Phosphonooxypyruvate + NADH + H+ (R01513, EC 1.1.1.95). Catalysed by D-3-phosphoglycerate dehydrogenase / 2-oxoglutarate reductase: 115747923, 115750631, 115750667, 115752682.
(2) 3-Phosphonooxypyruvate <=> O-Phospho-L-serine. O-Phospho-L-serine + 2-Oxoglutarate <=> 3-Phosphonooxypyruvate + L-Glutamate (R04173, EC 2.6.1.52). Catalysed by phosphoserine aminotransferase: 115736477.
(3) O-Phospho-L-serine => L-Serine. O-Phospho-L-serine + H2O <=> L-Serine + Orthophosphate (R00582, EC 3.1.3.3). Catalysed by phosphoserine phosphatase: 115732687, 125315835.

Reaction sequence 13:
(1) L-Glutamate => L-Glutamyl 5-phosphate. ATP + L-Glutamate <=> ADP + L-Glutamyl 5-phosphate (R00239, EC 2.7.2.11). Catalysed by delta-1-pyrroline-5-carboxylate synthetase: 115743674.
(2) L-Glutamyl 5-phosphate => L-Glutamate 5-semialdehyde. L-Glutamate 5-semialdehyde + Orthophosphate + NADP+ <=> L-Glutamyl 5-phosphate + NADPH + H+ (R03313, EC 1.2.1.41). Catalysed by delta-1-pyrroline-5-carboxylate synthetase: 115743674.
(3) L-Glutamate 5-semialdehyde => (S)-1-Pyrroline-5-carboxylate. L-Glutamate 5-semialdehyde <=> (S)-1-Pyrroline-5-carboxylate + H2O (R03314). Non-enzymatic.
(4) (S)-1-Pyrroline-5-carboxylate => L-Proline. L-Proline + NADP+ <=> (S)-1-Pyrroline-5-carboxylate + NADPH + H+ (R01251, EC 1.5.1.2). Catalysed by pyrroline-5-carboxylate reductase: 115737667.

Reaction sequence 14:
(1) Carbamoyl phosphate + L-Ornithine => L-Citrulline. Carbamoyl phosphate + L-Ornithine <=> Orthophosphate + L-Citrulline (R01398, EC 2.1.3.3). Catalysed by ornithine carbamoyltransferase: 115728506.
(2) L-Citrulline + L-Aspartate => N-(L-Arginino)succinate. ATP + L-Citrulline + L-Aspartate <=> AMP + Diphosphate + N-(L-Arginino)succinate (R01954, EC 6.3.4.5). Catalysed by argininosuccinate synthase: 115749461.
(3) N-(L-Arginino)succinate => L-Arginine + Fumarate. N-(L-Arginino)succinate <=> Fumarate + L-Arginine (R01086, EC 4.3.2.1). Catalysed by argininosuccinate lyase: 115739542, 115739635.

Reaction sequence 15:
(1) L-Serine => O-Acetyl-L-serine. L-Serine + Acetyl-CoA <=> O-Acetyl-L-serine + CoA (R00586, EC 2.3.1.30). Catalysed by serine O-acetyltransferase: 115730404, 115736228, 115740623, 115744791.
(2) O-Acetyl-L-serine + Hydrogen sulfide => L-Cysteine. O-Acetyl-L-serine + Hydrogen sulfide <=> L-Cysteine + Acetate (R00897, EC 2.5.1.47). Catalysed by cysteine synthase: 115732154, 115734224, 115739036, 115748888, 115750318, 125312567; L-3-cyanoalanine synthase/ cysteine synthase: 115729360.

Reaction sequence 16:
(1) Chorismate => Prephenate. Reaction R01715 (115727638, 115748158, 115756287), as in step 1 of reaction sequence 11.
(2) Prephenate => Phenylpyruvate. Prephenate <=> Phenylpyruvate + H2O + CO2 (R01373, EC 4.2.1.51, 4.2.1.91). Catalysed by arogenate/prephenate dehydratase: 115728971, 115734310, 115735525, 115738194, 115747558.
(3) Phenylpyruvate => L-Phenylalanine. L-Phenylalanine + 2-Oxoglutarate <=> Phenylpyruvate + L-Glutamate (R00694, EC 2.6.1.1, 2.6.1.9). Catalysed by aspartate aminotransferase, chloroplastic: 115726367; histidinol-phosphate aminotransferase: 115739270; aspartate aminotransferase, cytoplasmic: 115750104, 115753998, 115753999; aspartate aminotransferase, mitochondrial: 115733009, 115746900; bifunctional aspartate aminotransferase and glutamate/aspartate-prephenate aminotransferase: 115744092.

Reaction sequence 17 (genes listed for only part of it):
(1) Pyruvate => (R)-2-Methylmalate. Reaction R07399. No gene is listed for this step.
(2) (R)-2-Methylmalate => 2-Methylmaleate. (R)-2-Methylmalate <=> 2-Methylmaleate + H2O (R03896, EC 4.2.1.35). Catalysed by 3-isopropylmalate/(R)-2-methylmalate dehydratase large subunit: 115727303; 3-isopropylmalate/(R)-2-methylmalate dehydratase small subunit: 115750108.
(3) 2-Methylmaleate => D-erythro-3-Methylmalate. 2-Methylmaleate + H2O <=> D-erythro-3-Methylmalate (R03898, EC 4.2.1.35). Catalysed by 3-isopropylmalate/(R)-2-methylmalate dehydratase large subunit: 115727303; 3-isopropylmalate/(R)-2-methylmalate dehydratase small subunit: 115750108.
(4) D-erythro-3-Methylmalate => 2-Oxobutanoate. 2-Oxobutanoate + CO2 + NADH + H+ <=> D-erythro-3-Methylmalate + NAD+ (R00994, EC 1.1.1.85). Catalysed by 3-isopropylmalate dehydrogenase: 115752690, 115752730.

Further reactions:
N-Acetyl-L-citrulline => L-Citrulline. N-Acetyl-L-citrulline + H2O <=> Acetate + L-Citrulline (R09107, EC 3.5.1.16). Catalysed by acetylornithine deacetylase: 115736961.
L-Threonine => 2-Oxobutanoate. L-Threonine <=> 2-Oxobutanoate + Ammonia (R00996, EC 4.3.1.19). Catalysed by threonine dehydratase: 115735089, 115735090.
L-Methionine => S-Adenosyl-L-methionine. Orthophosphate + Diphosphate + S-Adenosyl-L-methionine <=> ATP + L-Methionine + H2O (R00177, EC 2.5.1.6). Catalysed by S-adenosylmethionine synthetase: 115731897, 115735225, 115747602, 115747775, 115756257.
L-Arginine => L-Ornithine + Urea. L-Arginine + H2O <=> L-Ornithine + Urea (R00551, EC 3.5.3.1). Catalysed by arginase: 115756385.
O-Phospho-L-homoserine => L-Threonine. O-Phospho-L-homoserine + H2O <=> L-Threonine + Orthophosphate (R01466, EC 4.2.3.1). Catalysed by threonine synthase: 115740663.
D-Fructose 6-phosphate <=> D-Fructose 1,6-bisphosphate. ATP + D-Fructose 6-phosphate <=> ADP + D-Fructose 1,6-bisphosphate (R00756, EC 2.7.1.11). Catalysed by 6-phosphofructokinase 1: 115726992, 115737575, 115739369, 115740727, 115742695, 115749217, 115755435, 125316653.
D-Fructose 1,6-bisphosphate <=> D-Glyceraldehyde 3-phosphate. D-Fructose 1,6-bisphosphate <=> Glycerone phosphate + D-Glyceraldehyde 3-phosphate (R01068, EC 4.1.2.13). Catalysed by fructose-bisphosphate aldolase, class I: 115725878, 115729526, 115734547, 115735665, 115741980, 115743566, 115754142.
3-(4-Hydroxyphenyl)pyruvate => L-Tyrosine. L-Tyrosine + 2-Oxoglutarate <=> 3-(4-Hydroxyphenyl)pyruvate + L-Glutamate (R00734, EC 2.6.1.1, 2.6.1.9). Catalysed by aspartate aminotransferase, chloroplastic: 115726367; histidinol-phosphate aminotransferase: 115739270; aspartate aminotransferase, cytoplasmic: 115750104, 115753998, 115753999; aspartate aminotransferase, mitochondrial: 115733009, 115746900; bifunctional aspartate aminotransferase and glutamate/aspartate-prephenate aminotransferase: 115744092.
L-Arogenate => L-Tyrosine. L-Arogenate + NADP+ <=> L-Tyrosine + CO2 + NADPH + H+ (R00733, EC 1.3.1.78). Catalysed by arogenate dehydrogenase (NADP+), plant: 115738025, 115748168, 115751028.
D-Ribose 5-phosphate => 5-Phospho-alpha-D-ribose 1-diphosphate. ATP + D-Ribose 5-phosphate <=> AMP + 5-Phospho-alpha-D-ribose 1-diphosphate (R01049, EC 2.7.6.1). Catalysed by ribose-phosphate pyrophosphokinase: 115729342.
3-Methyl-2-oxobutanoic acid => alpha-Isopropylmalate. alpha-Isopropylmalate + CoA <=> Acetyl-CoA + 3-Methyl-2-oxobutanoic acid + H2O (R01213, EC 2.3.3.13). Catalysed by 2-isopropylmalate synthase: 115739305.
alpha-Isopropylmalate => (2R,3S)-3-Isopropylmalate. (2R,3S)-3-Isopropylmalate <=> alpha-Isopropylmalate (R10170, EC 4.2.1.33). Catalysed by 3-isopropylmalate/(R)-2-methylmalate dehydratase large subunit: 115727303; 3-isopropylmalate/(R)-2-methylmalate dehydratase small subunit: 115750108.
(2R,3S)-3-Isopropylmalate => 4-Methyl-2-oxopentanoate. (2R,3S)-3-Isopropylmalate + NAD+ <=> 4-Methyl-2-oxopentanoate + CO2 + NADH + H+ (R10052, EC 1.1.1.85). Catalysed by 3-isopropylmalate dehydrogenase: 115752690, 115752730.
L-Aspartate <=> Oxaloacetate. L-Aspartate + 2-Oxoglutarate <=> Oxaloacetate + L-Glutamate (R00355, EC 2.6.1.1). Catalysed by aspartate aminotransferase, chloroplastic: 115726367; aspartate aminotransferase, cytoplasmic: 115750104, 115753998, 115753999; aspartate aminotransferase, mitochondrial: 115733009, 115746900.
L-Aspartate => L-Asparagine. ATP + L-Aspartate + L-Glutamine + H2O <=> AMP + Diphosphate + L-Asparagine + L-Glutamate (R00578, EC 6.3.5.4). Catalysed by asparagine synthase (glutamine-hydrolysing): 115744111, 115745912.
L-Glutamate => L-Glutamine. ATP + L-Glutamate + Ammonia <=> ADP + Orthophosphate + L-Glutamine (R00253, EC 6.3.1.2). Catalysed by glutamine synthetase: 115733525, 115734822, 115744916, 115745410, 115750606.
L-Threonine <=> Glycine. L-Threonine <=> Glycine + Acetaldehyde (R00751, EC 4.1.2.48). Catalysed by threonine aldolase: 115726001.
Glycine <=> L-Serine. 5,10-Methylenetetrahydrofolate + Glycine + H2O <=> Tetrahydrofolate + L-Serine (R00945, EC 2.1.2.1). Catalysed by glycine hydroxymethyltransferase: 115738952, 115739397, 115739641, 115747399, 115750930, 115753264.
L-Serine => Pyruvate. L-Serine <=> Pyruvate + Ammonia (R00220, EC 4.3.1.19). Catalysed by threonine dehydratase: 115735089, 115735090.
2-Oxoglutarate <=> L-Glutamate. L-Alanine + 2-Oxoglutarate <=> Pyruvate + L-Glutamate (R00258, EC 2.6.1.2). Catalysed by alanine transaminase: 115736330; glutamate--glyoxylate aminotransferase: 115751299.
(S)-1-Pyrroline-5-carboxylate => L-Proline. L-Proline + NAD+ <=> (S)-1-Pyrroline-5-carboxylate + NADH + H+ (R01248, EC 1.5.1.2). Catalysed by pyrroline-5-carboxylate reductase: 115737667.
O-Phospho-L-serine => L-Cysteine. O-Phospho-L-serine + Hydrogen sulfide <=> L-Cysteine + Orthophosphate (R07274, EC 2.5.1.47). Catalysed by cysteine synthase: 115732154, 115734224, 115739036, 115748888, 115750318, 125312567.
O-Acetyl-L-serine => S-Sulfo-L-cysteine. O-Acetyl-L-serine + Thiosulfate <=> S-Sulfo-L-cysteine + Acetate (R03132, EC 2.5.1.144). Catalysed by S-sulfo-L-cysteine synthase (O-acetyl-L-serine-dependent): 115737713.
L-Histidinol => L-Histidine. L-Histidinol + 2 NAD+ + H2O <=> L-Histidine + 2 NADH + 2 H+ (R01158, EC 1.1.1.23). Catalysed by histidinol dehydrogenase: 115756662, 115756685.
L-Leucine <=> 4-Methyl-2-oxopentanoate. L-Leucine + 2-Oxoglutarate <=> 4-Methyl-2-oxopentanoate + L-Glutamate (R01090, EC 2.6.1.42). Catalysed by branched-chain amino acid aminotransferase: 115735969, 115739392, 115746376, 115746648.

Other genes on the map:
115742270: glutamate synthase 1 [NADH], chloroplastic isoform X1 [K00264; EC 1.4.1.14]

Name of this pathway: Biosynthesis of amino acids - Rhodamnia argentea (silver malletwood)
KEGG pathway rarg01230
Class: Pathway map

Modules complete in this genome:
Lysine biosynthesis, DAP aminotransferase pathway, aspartate => lysine (M00527)
Valine/isoleucine biosynthesis, pyruvate => valine / 2-oxobutanoate => isoleucine (M00019)
Serine biosynthesis, glycerate-3P => serine (M00020)
Cysteine biosynthesis, serine => cysteine (M00021)
Shikimate pathway, phosphoenolpyruvate + erythrose-4P => chorismate (M00022)
Tryptophan biosynthesis, chorismate => tryptophan (M00023)
Histidine biosynthesis, PRPP => histidine (M00026)
Ornithine biosynthesis, glutamate => ornithine (M00028)
Tyrosine biosynthesis, chorismate => arogenate => tyrosine (M00040)
Citrate cycle, first carbon oxidation, oxaloacetate => 2-oxoglutarate (M00010)
Glycolysis, core module involving three-carbon compounds (M00002)
PRPP biosynthesis, ribose-5P => PRPP (M00005)
Pentose phosphate pathway, non-oxidative phase, fructose-6P => ribose-5P (M00007)
Proline biosynthesis, glutamate => proline (M00015)
Methionine biosynthesis, aspartate => homoserine => methionine (M00017)
Threonine biosynthesis, aspartate => homoserine => threonine (M00018)
Isoleucine biosynthesis, threonine => 2-oxobutanoate => isoleucine (M00570)
Leucine biosynthesis, 2-oxoisovalerate => 2-oxoisocaproate (M00432)
Arginine biosynthesis, ornithine => arginine (M00844)
Phenylalanine biosynthesis, chorismate => arogenate => phenylalanine (M00910)
